Fructose and mannose metabolism in an organism or community that the file does not name
Subsystem of SRR9206346.asm1 (Gibbons-Lab/2021_microbiome_course_data), a genome-scale metabolic model of an organism or community that the file does not name. It holds 6 reactions and 4 genes.
The model file names no subsystems; reactions are grouped by the subsystem or pathway that their identifiers have in BiGG, VMH, KEGG or MetaCyc, so a group may be only a fragment of its pathway.

1. A6PAG
   ATP + D-Galactose => ADP + D-Galactose 6-phosphate + H+  (cytosol)

2. CD6P
   CTP + D-Fructose 6-phosphate => CDP + D-Fructose 1,6-bisphosphate + H+  (cytosol)
   Genes: k141_24_118

3. D Fructose 1 phosphate D glyceraldehyde 3 phosphate lyase, EC 4.1.2.13
   D-Fructose 1-phosphate <=> Dihydroxyacetone phosphate + D-Glyceraldehyde  (cytosol)
   Genes: k141_75_50
   Rhea 30851, 30852; KEGG R02568; MetaNetX MNXR99460

4. ID6P
   D-Fructose 6-phosphate + ITP => D-Fructose 1,6-bisphosphate + H+ + IDP  (cytosol)
   Genes: k141_24_118

5. Mannose 1 phosphate guanylyltransferase, EC 2.7.7.13
   GTP + H+ + D-Mannose 1-phosphate => GDP-D-mannose + Diphosphate  (cytosol)
   Genes: k141_32_12 or k141_79_1
   Rhea 15229, 15230; KEGG R00885; MetaNetX MNXR101375

6. UTP:D-fructose-6-phosphate 1-phosphotransferase EC:2.7.1.11
   D-Fructose 6-phosphate + UTP => D-Fructose 1,6-bisphosphate + H+ + UDP  (cytosol)
   Genes: k141_24_118
   MetaNetX MNXR105312

Genes: k141_24_118, k141_75_50, k141_32_12, k141_79_1